Vitamin B2 metabolism in Helicobacter pylori 98 10
Subsystem of AGORA2 Helicobacter pylori 98 10, a genome-scale metabolic model of Helicobacter pylori 98 10, version 2.01. It holds 11 reactions and 12 genes.
Reactions are grouped by the subsystem they have in other AGORA2 strains.

1. 3,4-Dihydroxy-2-butanone-4-phosphate synthase (DB4PS), EC 4.1.99.12
   D-ribulose 5-phosphate(2-) -> 3,4-dihydroxy-2-butanone 4-phosphate + Formate + H+  (cytoplasm)
   Genes: 544405.3.950_6.peg

2. riboflavin synthase (RBFSa), EC 2.5.1.9
   4-(1-D-Ribitylamino)-5-aminouracil + 3,4-dihydroxy-2-butanone 4-phosphate -> 6,7-Dimethyl-8-(1-D-ribityl)lumazine + 2 H2O + phosphate  (cytoplasm)
   Genes: 544405.3.580_8.peg

3. riboflavin synthase (RBFSb), EC 2.5.1.9
   2 6,7-Dimethyl-8-(1-D-ribityl)lumazine -> 4-(1-D-Ribitylamino)-5-aminouracil + Riboflavin  (cytoplasm)
   Genes: 544405.3.596_10.peg

4. Riboflavin Kinase (RBFK), EC 2.7.1.26
   ATP + Riboflavin -> ADP + FMN + H+  (cytoplasm)
   Genes: 544405.3.101_17_19.peg

5. FMN Adenylyltransferase (FMNAT), EC 2.7.7.2
   ATP + FMN + H+ -> FAD + Diphosphate  (cytoplasm)
   Genes: 544405.3.101_17_19.peg

6. diaminohydroxyphosphoribosylaminopryrimidine deaminase (25drapp) (DHPPDA2), EC 3.5.4.26
   2,5-Diamino-6-(ribosylamino)-4-(3H)-pyrimidinone 5-phosphate + H2O + H+ -> 5-Amino-6-(5-phosphoribosylamino)uracil + Ammonium  (cytoplasm)
   Genes: 544405.3."1113_2_5.peg or 544405.3.198_4".peg

7. 5-amino-6-(5-phosphoribosylamino)uracil reductase (APRAUR), EC 1.1.1.193
   5-Amino-6-(5-phosphoribosylamino)uracil + H+ + NADPH -> 5-Amino-6-(5-phosphoribitylamino)uracil + NADP+  (cytoplasm)
   Genes: 544405.3.1113_2_5.peg

8. Ferroxidase (FERO), EC 1.16.3.1
   4 Fe2+ + 4 H+ + O2 -> 4 Fe3+ + 2 H2O  (cytoplasm)
   Genes: HP9810_RS03220

9. GTP cyclohydrolase II (GTPCII), EC 3.5.4.25
   GTP + 3 H2O -> 2,5-Diamino-6-hydroxy-4-(5-phosphoribosylamino)-pyrimidine + Formate + 2 H+ + Diphosphate  (cytoplasm)
   Genes: 544405.3."950_6.peg or 544405.3.953".peg

10. diaminohydroxyphosphoribosylaminopyrimidine deaminase (DHPPDA), EC 3.5.4.26
   2,5-Diamino-6-hydroxy-4-(5-phosphoribosylamino)-pyrimidine + H2O + H+ -> 5-Amino-6-(5-phosphoribosylamino)uracil + Ammonium  (cytoplasm)
   Genes: HP9810_RS07285 and HP9810_RS07285

11. GTP diphosphokinase (GTPDPK), EC 2.7.6.5
   ATP + GTP -> AMP + Guanosine 3-diphosphate 5-triphosphate + H+  (cytoplasm)
   Genes: HP9810_RS04520

Genes: 544405.3.1113_2_5.peg, 544405.3.950_6.peg, HP9810_RS07285, 544405.3."1113_2_5.peg, 544405.3.198_4".peg, HP9810_RS03220, 544405.3.101_17_19.peg, 544405.3."950_6.peg, 544405.3.953".peg, HP9810_RS04520, 544405.3.580_8.peg, 544405.3.596_10.peg